Bacillota_E_sp_3 (MetabioinfomicsLab/Sanguineti_2025_code): glucosinolate biosynthesis from tyrosine
Organism: an organism or community that the file does not name
6 reactions and 2 genes.

1. L-Cysteine hydrogen-sulfide-lyase (deaminating; pyruvate-forming), EC 4.4.1.1, 4.2.1.15
   H2O + L-Cysteine => H+ + NH3 + Pyruvate + H2S  (cytosol)
   Genes: mca_mca_bin_173119_contig_155851_1370_2533

2. L-Cystine L-Cysteine-lyase (deaminating), EC 4.4.1.1, 4.2.1.15
   H2O + L-Cystine <=> NH3 + Pyruvate + Thiocysteine  (cytosol)
   Genes: mca_mca_bin_173119_contig_155851_1370_2533

3. Cystathionine L-homocysteine-lyase (deaminating), EC 4.4.1.8, 4.4.1.13
   H2O + Cystathionine => NH3 + Pyruvate + Homocysteine  (cytosol)
   Genes: mca_mca_bin_173119_contig_155851_1358_2539

4. Selenocystathionine L-homocysteine-lyase (deaminating), EC 4.4.1.8, 4.4.1.13
   H2O + Selenocystathionine => NH3 + Pyruvate + Selenohomocysteine  (cytosol)
   Genes: mca_mca_bin_173119_contig_155851_1358_2539

5. RS-CH2-CH(NH3+)COO- thiol-lyase (deaminating), EC 4.4.1.8, 4.4.1.13
   H2O + H+ + S-Aryl-L-cysteine => NH3 + Pyruvate + RSH  (cytosol)
   Genes: mca_mca_bin_173119_contig_155851_1358_2539

6. L-cystathionine L-homocysteine-lyase (deaminating; pyruvate-forming), EC 4.4.1.8, 4.4.1.13
   H2O + (2R)-2-azaniumyl-4-{[(2R)-2-azaniumyl-2-carboxylatoethyl]sulfanyl}butanoate => NH3 + Pyruvate + Homocysteine  (cytosol)
   Genes: mca_mca_bin_173119_contig_155851_1358_2539